525284.18 (emmamglass/Gardnerella_Pangenome): Primary bile acid biosynthesis
Organism: Gardnerella vaginalis ATCC 14019
4 reactions and 1 gene.
The model file names no subsystems; reactions are grouped by the subsystem or pathway that their identifiers have in BiGG, VMH, KEGG or MetaCyc, so a group may be only a fragment of its pathway.
Gene identifiers with a prefix, such as metg:HT051_02635, appear to be sequence matches in KEGG and can belong to other species.

1. Glycochenodeoxycholate amidohydrolase, EC 3.5.1.24
   Glycochenodeoxycholate + H2O <-> Chenodiol + Glycine  (cytosol)
   Genes: metg:HT051_02635

2. Glycocholate amidohydrolase, EC 3.5.1.24
   Glycocholate + H2O <-> Cholate + Glycine  (cytosol)
   Genes: metg:HT051_02635

3. Taurocholate amidohydrolase, EC 3.5.1.24
   Taurocholate + H2O <-> Taurine + Cholate  (cytosol)
   Genes: metg:HT051_02635

4. chenodeoxycholoyltaurine amidohydrolase, EC 3.5.1.24, 3.5.1.74
   Taurochenodeoxycholate + H2O <-> Taurine + Chenodiol  (cytosol)
   Genes: metg:HT051_02635